Gut microbiome atlas model msp_0651: Reactions with no subsystem (part 1 of 2)
Organism: Prevotella sp. Marseille-P4119 (metagenomic species pangenome msp_0651)
443 reactions.

1. 4-(4-Deoxy-beta-D-gluc-4-enuronosyl)-D-galacturonate lyase, EC 4.2.2.6
   4-(4-Deoxy-beta-D-gluc-4-enuronosyl)-D-galacturonate → 2 5-Dehydro-4-deoxy-D-glucuronate  (cytosol)

2. Triphosphate phosphohydrolase, EC 3.6.1.25, 3.6.1.1
   Phosphate + PPi → H2O + Triphosphate  (cytosol)

3. ATP:polyphosphate phosphotransferase, EC 2.7.4.1
   ADP + H+ + Triphosphate → ATP + PPi  (cytosol)

4. adenylate kinase (Inorganic triphosphate), EC 2.7.4.3
   AMP + H+ + Triphosphate ⇌ ADP + PPi  (cytosol)

5. S-Adenosyl-L-homocysteine aminohydrolase, EC 3.5.4.28
   NH3 + S-Inosyl-L-homocysteine → H2O + S-Adenosyl-homocysteine + H+  (cytosol)

6. uroporphyrinogen methyltransferase, EC 2.1.1.107
   2 S-Adenosyl-L-methionine + UroporphyrinogenIII ⇌ 2 S-Adenosyl-homocysteine + 4 H+ + Sirohydrochlorin  (cytosol)

7. sirohydrochlorin ferrochelatase
   Fe2+ + Sirohydrochlorin ⇌ 2 H+ + Siroheme  (cytosol)

8. Biomass_Bacteria
   54.613 H2O + 59.98 ATP + 0.001787 NAD + 4.5e-05 NADH + 0.000335 NADPH + 0.000112 NADP + 0.000168 CoA + 0.01128 NH3 + 0.000223 FAD + 0.000223 Pyridoxal phosphate + 0.000223 S-Adenosyl-L-methionine + 0.000279 Acetyl-CoA + 0.2557 L-Glutamate + 0.000223 Heme + 0.003008 Mn2+ + 0.5953 Glycine + 0.003008 Zn2+ + 0.4991 L-Alanine + 0.2091 GTP + 0.3334 L-Lysine + 0.2342 L-Aspartate + 0.000223 GSH + 0.00376 Sulfate + 0.2874 L-Arginine + 0.1298 CTP + 0.2557 L-Glutamine + 0.2097 L-Serine + 0.000223 TPP + 0.003008 Cu2+ + 0.1493 L-Methionine + 0.1401 UTP + 0.004512 Ca2+ + 0.05523 L-Tryptophan + 0.18 L-Phenylalanine + 0.134 L-Tyrosine + 3.1e-05 Malonyl-CoA + 9.8e-05 Succinyl-CoA + 0.08899 L-Cysteine + 0.000223 Tetrahydrofolate + 0.004512 Cl- + 0.4378 L-Leucine + 0.02481 dATP + 0.03327 Putrescine + 0.0921 L-Histidine + 0.000223 5-10-Methylenetetrahydrofolate + 0.2148 L-Proline + 0.2342 L-Asparagine + 0.003008 Co2+ + 0.4119 L-Valine + 0.2465 L-Threonine + 0.000223 10-Formyltetrahydrofolate + 0.000223 Chorismate + 0.000223 Riboflavin + 0.02561 dGTP + 0.007519 Mg + 0.006744 Spermidine + 0.2823 L-Isoleucine + 0.000223 5-Methyltetrahydrofolate + 0.02561 dCTP + 0.02481 TTP + 0.000223 Siroheme + 5.5e-05 Bactoprenyl diphosphate + 0.006767 Fe2+ + 0.006767 fe3 + 0.001345 two linked disacharide tripeptide murein units (uncrosslinked, middle of chain) + 0.000605 two disacharide linked murein units, tripeptide crosslinked tetrapeptide (A2pm->D-ala) (middle of chain) + 0.005381 two linked disacharide tetrapeptide murein units (uncrosslinked, middle of chain) + 0.005448 two disacharide linked murein units, tetrapeptide corsslinked tetrapeptide (A2pm->D-ala) (middle of chain) + 0.000673 three disacharide linked murein units (tetrapeptide crosslinked tetrapeptide (A2pm->D-ala) & tetrapeptide corsslinked tetrapeptide (A2pm->D-ala)) (middle of chain) → 59.81 ADP + 58.8062 Phosphate + 0.7498 PPi + 59.81 H+ + Biomass  (cytosol)

9. Acetyl-CoA:glycine C-acetyltransferase, EC 2.3.1.29
   CoA + 2-Amino-acetoacetate → Acetyl-CoA + Glycine  (cytosol)

10. Acetyl-CoA:citrate CoA-transferase, EC 2.8.3.10
   Acetyl-CoA + Citrate ⇌ Acetate + (3S)-Citryl-CoA  (cytosol)

11. Acetate:citrate-(pro-3S)-lyase(thiol-form) ligase (AMP-forming), EC 6.2.1.22
   ATP + Acetate + H+ + Citrate (pro-3S)-lyase (thiol form) ⇌ PPi + AMP + Citrate (pro-3S)-lyase (acetyl form)  (cytosol)

12. Acetyl-CoA:maltose O-acetyltransferase, EC 2.3.1.79
   Acetyl-CoA + Maltose → CoA + Acetyl-maltose  (cytosol)

13. Acetyl-CoA:kanamycin-B N6'-acetyltransferase, EC 2.3.1.82
   Acetyl-CoA + Bekanamycin → CoA + H+ + N6'-Acetylkanamycin-B  (cytosol)

14. dTDP-4-acetamido-4,6-dideoxy-D-glucose:2-oxoglutarate, EC 2.6.1.33
   CoA + 2-Oxoglutarate + H+ + dTDP-4-acetamido-4,6-dideoxy-D-glucose ⇌ Acetyl-CoA + L-Glutamate + dTDP-4-oxo-6-deoxy-D-glucose  (cytosol)

15. Acetyl-CoA:chloramphenicol O3-acetyltransferase, EC 2.3.1.28
   Acetyl-CoA + Chloramphenicol → CoA + Chloramphenicol 3-acetate  (cytosol)

16. D-glucose O-acetyltransferase, EC 2.3.1.79
   Acetyl-CoA + D-Glucose → CoA + 6-Acetyl-D-glucose  (cytosol)

17. Spermidine acetyltransferase (N8), EC 2.3.1.57
   Acetyl-CoA + Spermidine → CoA + H+ + N8-Acetylspermidine  (cytosol)

18. Spermidine acetyltransferase (spermine), EC 2.3.1.57
   2 Acetyl-CoA + Spermine → 2 CoA + 2 H+ + N1,N12-Diacetylspermine  (cytosol)

19. acetyl-CoA:phosphinothricin N-acetyltransferase, EC 2.3.1.183
   Acetyl-CoA + Phosphinothricin ⇌ CoA + N-Acetylphinothricin  (cytosol)

20. 10-Formyltetrahydrofolate:L-glutamate ligase (ADP-forming), EC 6.3.2.12, 6.3.2.17
   ATP + L-Glutamate + 10-Formyltetrahydrofolate → ADP + Phosphate + H+ + 10-Formyl-THF-L-glutamate  (cytosol)

21. 10-Formyltetrahydrofolyl L-glutamate:L-glutamate gamma-ligase, EC 6.3.2.17
   ATP + L-Glutamate + 10-Formyl-THF-L-glutamate → ADP + Phosphate + H+ + 10-Formyl-THF-polyglutamate  (cytosol)

22. 4-Hydroxy-L-glutamate:2-oxoglutarate aminotransferase, EC 2.6.1.23, 2.6.1.1
   2-Oxoglutarate + 4-Hydroxy-L-glutamate ⇌ L-Glutamate + 4-Hydroxy-2-oxoglutarate  (cytosol)

23. (5-Glutamyl)-peptide:amino-acid 5-glutamyltransferase, EC 2.3.2.2
   L-Glutamate + H+ + L-3-Cyanoalanine → H2O + CO2 + gamma-Glutamyl-3-aminopropiononitrile  (cytosol)

24. L-Glutamate:ferredoxin oxidoreductase (transaminating), EC 1.4.7.1
   2 L-Glutamate + Oxidizedferredoxin ⇌ 2-Oxoglutarate + L-Glutamine + 2 H+ + Reducedferredoxin  (cytosol)

25. Oxalosuccinate:NADP+ oxidoreductase (decarboxylating), EC 1.1.1.42
   NADPH + CO2 + 2-Oxoglutarate → NADP + 2 H+ + Oxalosuccinate  (cytosol)

26. 2-oxoglutarate synthase (rev), EC 1.2.7.3
   CO2 + H+ + Succinyl-CoA + Reducedferredoxin ⇌ CoA + 2-Oxoglutarate + Oxidizedferredoxin  (cytosol)

27. rxn11732, EC 1.1.1.95
   NADH + 2-Oxoglutarate + H+ → NAD + 2-Hydroxyglutarate  (cytosol)

28. Reduced ferredoxin:H+ oxidoreductase, EC 1.12.7.2
   2 Oxidizedferredoxin + H2 → 2 H+ + 2 Reducedferredoxin  (cytosol)

29. 2-oxobutanoate:ferredoxin 2-oxidoreductase (CoA-propionylating), EC 1.2.7.1, 1.2.7.2
   CoA + 2-Oxobutyrate + Oxidizedferredoxin ⇌ CO2 + H+ + Propionyl-CoA + Reducedferredoxin  (cytosol)

30. 3-(indol-3-yl)pyruvate:ferredoxin oxidoreductase, EC 1.2.7.8
   CO2 + H+ + S-2-(Indol-3-yl)acetyl-CoA + Reducedferredoxin → CoA + Indolepyruvate + Oxidizedferredoxin  (cytosol)

31. rxn05938, EC 1.2.7.1
   CoA + Pyruvate + Oxidizedferredoxin → CO2 + Acetyl-CoA + H+ + Reducedferredoxin  (cytosol)

32. (5-Glutamyl)-peptide:amino-acid 5-glutamyltransferase, EC 2.3.2.2
   H2O + R-S-Glutathione ⇌ L-Glutamate + R-S-Alanylglycine  (cytosol)

33. rxn04286
   dTDP-4-oxo-6-deoxy-D-glucose ⇌ dTDP-3-oxo-6-deoxy-D-glucose  (cytosol)

34. aminopeptidase (pro-gly), EC 3.4.11.2
   H2O + L-Prolinylglycine ⇌ Glycine + L-Proline  (cytosol)

35. glycine-cleavage complex (lipoamide), mitochondrial, EC 1.4.4.2
   Glycine + H+ + Lipoamide ⇌ CO2 + S-aminomethyldihydrolipoamide  (cytosol)

36. glycine-cleavage system (lipoamide) irreversible, mitochondrial, EC 2.1.2.10
   Tetrahydrofolate + S-aminomethyldihydrolipoamide ⇌ NH3 + 5-10-Methylenetetrahydrofolate + Dihydrolipoamide  (cytosol)

37. 5-Methyltetrahyfrofolate:(acceptor) oxidoreductase, EC 1.5.1.20, 1.7.99.5
   5-10-Methylenetetrahydrofolate + FADH2 ⇌ FAD + 5-Methyltetrahydrofolate  (cytosol)

38. TMDSf, EC 2.1.1.45
   5-10-Methylenetetrahydrofolate + dUMP + FMNH2 ⇌ FMN + Tetrahydrofolate + dTMP  (cytosol)

39. PDH2, EC 1.2.7.1
   CoA + Pyruvate + FMN + H+ → CO2 + Acetyl-CoA + FMNH2  (cytosol)

40. 5,6,7,8-Tetrahydrofolate:NAD+ oxidoreductase, EC 1.5.1.3
   NAD + Tetrahydrofolate → NADH + 3 H+ + Folate  (cytosol)

41. 5,6,7,8-Tetrahydrofolate:NADP+ oxidoreductase, EC 1.5.1.3
   NADP + Tetrahydrofolate → NADPH + 3 H+ + Folate  (cytosol)

42. Dihydrolipoamide:NAD+ oxidoreductase, EC 1.8.1.4
   NAD + Dihydrolipoamide ⇌ NADH + H+ + Lipoamide  (cytosol)

43. thiazole phosphate synthesis (xylulose 5-phosphate), yeast-specific
   Glycine + H+ + L-Cysteine + D-Xylulose5-phosphate + O-Acetyl-L-homoserine → 3 H2O + CO2 + NH3 + Pyruvate + Acetate + GABA + 4-Methyl-5--2-phosphoethyl-thiazole  (cytosol)

44. Cystathionine L-homocysteine-lyase (deaminating), EC 4.4.1.8
   H2O + Cystathionine ⇌ NH3 + Pyruvate + Homocysteine  (cytosol)

45. 2-Acetolactate pyruvate-lyase (carboxylating), EC 2.2.1.6
   TPP + ALCTT ⇌ Pyruvate + 2-Hydroxyethyl-ThPP  (cytosol)

46. 4-oxalcitromalate aldolase, EC 4.1.3.17
   4-oxalcitromalate ⇌ Pyruvate + Oxaloacetate  (cytosol)

47. rxn90004, EC 2.7.1.40
   Pyruvate + dCTP ⇌ Phosphoenolpyruvate + dCDP  (cytosol)

48. CTP:pyruvate O2-phosphotransferase, EC 2.7.1.40
   Phosphoenolpyruvate + CDP → Pyruvate + CTP  (cytosol)

49. rxn90005, EC 2.7.1.40
   Pyruvate + TTP ⇌ Phosphoenolpyruvate + dTDP  (cytosol)

50. UTP:pyruvate O2-phosphotransferase, EC 2.7.1.40
   UDP + Phosphoenolpyruvate → Pyruvate + UTP  (cytosol)

51. UTP:D-fructose-6-phosphate 1-phosphotransferase, EC 2.7.1.11
   UTP + D-fructose-6-phosphate → UDP + D-fructose-1,6-bisphosphate  (cytosol)

52. UTP:Sedoheptulose 7-phosphate 1-phosphotransferase, EC 2.7.1.11
   UTP + Sedoheptulose7-phosphate → UDP + Sedoheptulose 1,7-bisphosphate  (cytosol)

53. UDP-N-acetylglucosamine diphosphorylase, EC 2.7.7.23
   UTP + N-Acetyl-D-glucosamine1-phosphate ⇌ PPi + UDP-N-acetyl-D-galactosamine  (cytosol)

54. UDP-N-acetyl-D-galactosamine:D-glucuronyl-N-acetyl-1,3-beta-D-, EC 2.4.1.175
   UDP-N-acetyl-D-galactosamine + D-Glucuronyl-N-acetyl-1,3-beta-D-galactosaminylproteoglycan ⇌ UDP + N-Acetyl-beta-D-galactosaminyl-1,4-beta-D-glucuronyl-N-acetyl-1,3- beta-D-galactosaminylproteoglycan  (cytosol)

55. UDP-N-acetyl-D-galactosamine pyrophosphohydrolase (periplasm), EC 3.6.1.45
   H2O + UDP-N-acetyl-D-galactosamine → UMP + N-Acetyl-D-galactosamine 1-phosphate  (cytosol)

56. UDPMurAc(oyl-L-Ala-D-gamma-Glu-L-Lys-D-Ala-D-Ala):undecaprenyl-, EC 2.7.8.13
   Undecaprenylphosphate + UDP-N-acetylmuramoyl-L-alanyl-D-glutamyl-L-lysyl-D-alanyl-D-alanine ⇌ UMP + N-acetylmuramoyl-L-alanyl-D-glutamyl-L-lysyl-D-alanyl-D-alanine-diphosphoundecaprenol  (cytosol)

57. UDP-N-acetylglucosamine-N-acetylmuramyl-(pentapeptide)pyrophosphoryl-undecaprenol N-acetylglucosamine transferase, EC 2.4.1.227
   UDP-N-acetylglucosamine + N-acetylmuramoyl-L-alanyl-D-glutamyl-L-lysyl-D-alanyl-D-alanine-diphosphoundecaprenol ⇌ UDP + Undecaprenyl-diphospho-N-acetylmuramoyl-(N-acetylglucosamine)-L-alanyl-D-glutamyl-L-lysyl-D-alanyl-D-alanine  (cytosol)

58. Undecaprenyl-diphospho-N-acetylmuramoyl-(N-acetylglucosamine)-, EC 6.3.1.2
   ATP + NH3 + Undecaprenyl-diphospho-N-acetylmuramoyl-(N-acetylglucosamine)-L-alanyl-D-glutamyl-L-lysyl-D-alanyl-D-alanine → ADP + Phosphate + H+ + Undecaprenyl-diphospho-N-acetylmuramoyl-(N-acetylglucosamine)-L-alanyl-D-glutaminyl-L-lysyl-D-alanyl-D-alanine  (cytosol)

59. N-acetyl-D-galactosamine 1-phosphatase (periplasm), EC 3.1.3.10
   H2O + N-Acetyl-D-galactosamine 1-phosphate → Phosphate + H+ + N-Acetyl-D-chondrosamine  (cytosol)

60. ITP:pyruvate O2-phosphotransferase, EC 2.7.1.40
   Phosphoenolpyruvate + IDP → Pyruvate + ITP  (cytosol)

61. ITP:D-fructose-6-phosphate 1-phosphotransferase, EC 2.7.1.11
   ITP + D-fructose-6-phosphate → IDP + D-fructose-1,6-bisphosphate  (cytosol)

62. adentylate kinase (ITP), EC 2.7.4.3
   AMP + ITP ⇌ ADP + IDP  (cytosol)

63. ITP:Sedoheptulose 7-phosphate 1-phosphotransferase, EC 2.7.1.11
   ITP + Sedoheptulose7-phosphate → IDP + Sedoheptulose 1,7-bisphosphate  (cytosol)

64. CTP:D-fructose-6-phosphate 1-phosphotransferase, EC 2.7.1.11
   CTP + D-fructose-6-phosphate → CDP + D-fructose-1,6-bisphosphate  (cytosol)

65. CTP:Sedoheptulose 7-phosphate 1-phosphotransferase, EC 2.7.1.11
   CTP + Sedoheptulose7-phosphate → CDP + Sedoheptulose 1,7-bisphosphate  (cytosol)

66. CDP-diacylglycerol synthetase (n-C12:0), EC 2.7.7.41
   CTP + 1,2-didodecanoyl-sn-glycerol 3-phosphate ⇌ PPi + CDP-1,2-didodecanoylglycerol  (cytosol)

67. Phosphatidylglycerol synthase (n-C12:0), EC 2.7.8.5
   Glycerol-3-phosphate + CDP-1,2-didodecanoylglycerol ⇌ CMP + Phosphatidylglycerophosphate didodecanoyl  (cytosol)

68. phosphatidylglycerol phosphate phosphatase (n-C14:0), EC 3.1.3.27
   H2O + Phosphatidylglycerophosphate didodecanoyl → Phosphate + H+ + Phosphatidylglycerol didodecanoyl  (cytosol)

69. Phosphatidylserine syntase (n-C12:0), EC 2.7.8.8
   L-Serine + CDP-1,2-didodecanoylglycerol → CMP + H+ + phosphatidylserine didodecanoyl  (cytosol)

70. Phosphatidylserine decarboxylase (n-C12:0), EC 4.1.1.65
   2 H+ + phosphatidylserine didodecanoyl ⇌ CO2 + phosphatidylethanolamine didodecanoyl  (cytosol)

71. CDP-diacylglycerol synthetase (n-C14:0), EC 2.7.7.41
   CTP + 1,2-ditetradecanoyl-sn-glycerol 3-phosphate ⇌ PPi + CDP-1,2-ditetradecanoylglycerol  (cytosol)

72. Phosphatidylglycerol synthase (n-C14:0), EC 2.7.8.5
   Glycerol-3-phosphate + CDP-1,2-ditetradecanoylglycerol ⇌ CMP + Phosphatidylglycerophosphate ditetradecanoyl  (cytosol)

73. phosphatidylglycerol phosphate phosphatase (n-C14:0), EC 3.1.3.27
   H2O + Phosphatidylglycerophosphate ditetradecanoyl → Phosphate + H+ + Phosphatidylglycerol ditetradecanoyl  (cytosol)

74. Phosphatidylserine syntase (n-C14:0), EC 2.7.8.8
   L-Serine + CDP-1,2-ditetradecanoylglycerol → CMP + H+ + phosphatidylserine ditetradecanoyl  (cytosol)

75. Phosphatidylserine decarboxylase (n-C14:0), EC 4.1.1.65
   2 H+ + phosphatidylserine ditetradecanoyl ⇌ CO2 + phosphatidylethanolamine ditetradecanoyl  (cytosol)

76. CDP-diacylglycerol synthetase (n-C14:1), EC 2.7.7.41
   CTP + 1,2-ditetradec-7-enoyl-sn-glycerol 3-phosphate ⇌ PPi + CDP-1,2-ditetradec-7-enoylglycerol  (cytosol)

77. Phosphatidylglycerol synthase (n-C14:1), EC 2.7.8.5
   Glycerol-3-phosphate + CDP-1,2-ditetradec-7-enoylglycerol ⇌ CMP + Phosphatidylglycerophosphate ditetradec-7-enoyl  (cytosol)

78. phosphatidylglycerol phosphate phosphatase (n-C14:1), EC 3.1.3.27
   H2O + Phosphatidylglycerophosphate ditetradec-7-enoyl → Phosphate + H+ + Phosphatidylglycerol ditetradec-7-enoyl  (cytosol)

79. Phosphatidylserine syntase (n-C14:1), EC 2.7.8.8
   L-Serine + CDP-1,2-ditetradec-7-enoylglycerol → CMP + H+ + phosphatidylserine ditetradec-7-enoyl  (cytosol)

80. Phosphatidylserine decarboxylase (n-C14:1), EC 4.1.1.65
   2 H+ + phosphatidylserine ditetradec-7-enoyl ⇌ CO2 + phosphatidylethanolamine ditetradec-7-enoyl  (cytosol)

81. CDP-diacylglycerol synthetase (n-C16:0), EC 2.7.7.41
   CTP + 1,2-dihexadecanoyl-sn-glycerol 3-phosphate ⇌ PPi + CDP-1,2-dihexadecanoylglycerol  (cytosol)

82. Phosphatidylglycerol synthase (n-C16:0), EC 2.7.8.5
   Glycerol-3-phosphate + CDP-1,2-dihexadecanoylglycerol → CMP + Phosphatidylglycerophosphate dihexadecanoyl  (cytosol)

83. phosphatidylglycerol phosphate phosphatase (n-C16:0), EC 3.1.3.27
   H2O + Phosphatidylglycerophosphate dihexadecanoyl → Phosphate + H+ + Phosphatidylglycerol dihexadecanoyl  (cytosol)

84. Phosphatidylserine syntase (n-C16:0), EC 2.7.8.8
   L-Serine + CDP-1,2-dihexadecanoylglycerol → CMP + H+ + phosphatidylserine dihexadecanoyl  (cytosol)

85. Phosphatidylserine decarboxylase (n-C16:0), EC 4.1.1.65
   2 H+ + phosphatidylserine dihexadecanoyl ⇌ CO2 + phosphatidylethanolamine dihexadecanoyl  (cytosol)

86. CDP-diacylglycerol synthetase (n-C16:1), EC 2.7.7.41
   CTP + 1,2-dihexadec-9-enoyl-sn-glycerol 3-phosphate ⇌ PPi + CDP-1,2-dihexadec-9-enoylglycerol  (cytosol)

87. Phosphatidylglycerol synthase (n-C16:1), EC 2.7.8.5
   Glycerol-3-phosphate + CDP-1,2-dihexadec-9-enoylglycerol ⇌ CMP + Phosphatidylglycerophosphate dihexadec-9-enoyl  (cytosol)

88. phosphatidylglycerol phosphate phosphatase (n-C16:1), EC 3.1.3.27
   H2O + Phosphatidylglycerophosphate dihexadec-9-enoyl → Phosphate + H+ + Phosphatidylglycerol dihexadec-9-enoyl  (cytosol)

89. Phosphatidylserine syntase (n-C16:1), EC 2.7.8.8
   L-Serine + CDP-1,2-dihexadec-9-enoylglycerol → CMP + H+ + phosphatidylserine dihexadec-9-enoyl  (cytosol)

90. Phosphatidylserine decarboxylase (n-C16:1), EC 4.1.1.65
   2 H+ + phosphatidylserine dihexadec-9-enoyl ⇌ CO2 + phosphatidylethanolamine dihexadec-9enoyl  (cytosol)

91. CDP-diacylglycerol synthetase (n-C18:0), EC 2.7.7.41
   CTP + 1,2-dioctadecanoyl-sn-glycerol 3-phosphate ⇌ PPi + CDP-1,2-dioctadecanoylglycerol  (cytosol)

92. Phosphatidylglycerol synthase (n-C18:0), EC 2.7.8.5
   Glycerol-3-phosphate + CDP-1,2-dioctadecanoylglycerol ⇌ CMP + Phosphatidylglycerophosphate dioctadecanoyl  (cytosol)

93. phosphatidylglycerol phosphate phosphatase (n-C18:0), EC 3.1.3.27
   H2O + Phosphatidylglycerophosphate dioctadecanoyl → Phosphate + H+ + Phosphatidylglycerol dioctadecanoyl  (cytosol)

94. Phosphatidylserine syntase (n-C18:0), EC 2.7.8.8
   L-Serine + CDP-1,2-dioctadecanoylglycerol → CMP + H+ + phosphatidylserine dioctadecanoyl  (cytosol)

95. Phosphatidylserine decarboxylase (n-C18:0), EC 4.1.1.65
   2 H+ + phosphatidylserine dioctadecanoyl ⇌ CO2 + phosphatidylethanolamine dioctadecanoyl  (cytosol)

96. CDP-diacylglycerol synthetase (n-C18:1), EC 2.7.7.41
   CTP + 1,2-dioctadec-11-enoyl-sn-glycerol 3-phosphate ⇌ PPi + CDP-1,2-dioctadec-11-enoylglycerol  (cytosol)

97. Phosphatidylglycerol synthase (n-C18:1), EC 2.7.8.5
   Glycerol-3-phosphate + CDP-1,2-dioctadec-11-enoylglycerol ⇌ CMP + Phosphatidylglycerophosphate dioctadec-11-enoyl  (cytosol)

98. phosphatidylglycerol phosphate phosphatase (n-C18:1), EC 3.1.3.27
   H2O + Phosphatidylglycerophosphate dioctadec-11-enoyl → Phosphate + H+ + Phosphatidylglycerol dioctadec-11-enoyl  (cytosol)

99. Phosphatidylserine syntase (n-C18:1), EC 2.7.8.8
   L-Serine + CDP-1,2-dioctadec-11-enoylglycerol → CMP + H+ + phosphatidylserine dioctadec-11-enoyl  (cytosol)

100. Phosphatidylserine decarboxylase (n-C18:1), EC 4.1.1.65
   2 H+ + phosphatidylserine dioctadec-11-enoyl ⇌ CO2 + phosphatidylethanolamine dioctadec-11-enoyl  (cytosol)

101. ribonucleoside-triphosphate reductase (CTP) (flavodoxin)
   CTP + flavodoxin (reduced) ⇌ H2O + dCTP + flavodoxin (oxidized)  (cytosol)

102. flavodoxin reductase (NADPH), EC 1.18.1.2
   NADPH + H+ + flavodoxin (oxidized) ⇌ NADP + flavodoxin (reduced)  (cytosol)

103. ribonucleoside-triphosphate reductase (ATP) (flavodoxin)
   ATP + flavodoxin (reduced) ⇌ H2O + dATP + flavodoxin (oxidized)  (cytosol)

104. rxn90003, EC 2.7.2.3
   H+ + dATP + 3-Phosphoglycerate ⇌ dADP + 1,3-Bisphospho-D-glycerate  (cytosol)

105. rxn90002, EC 2.7.2.3
   H+ + 3-Phosphoglycerate + dGTP ⇌ 1,3-Bisphospho-D-glycerate + dGDP  (cytosol)

106. mevalonate kinase (ctp), EC 2.7.1.36
   CTP + Mevalonic acid → CDP + 5-phosphomevalonate  (cytosol)

107. phosphopantothenate-cysteine ligase, EC 6.3.2.5
   CTP + L-Cysteine + 4-phosphopantothenate → Phosphate + H+ + CDP + (R)-4'-Phosphopantothenoyl-L-cysteine  (cytosol)

108. isoheptadecanoyl-phosphatidate cytidylyltransferase, EC 2.7.7.41
   CTP + 1,2-diisoheptadecanoyl-sn-glycerol 3-phosphate ⇌ PPi + CDP-1,2-diisoheptadecanoylglycerol  (cytosol)

109. isoheptadecanoyl-CDPdiacylglycerol-serine O-phosphatidyltransferase, EC 2.7.8.8
   L-Serine + CDP-1,2-diisoheptadecanoylglycerol → CMP + H+ + Diisoheptadecanoylphosphatidylserine  (cytosol)

110. isoheptadecanoyl-CDPdiacylglycerol:sn-glycerol-3-phosphate 3-phosphatidyltransferase, EC 2.7.8.5
   Glycerol-3-phosphate + CDP-1,2-diisoheptadecanoylglycerol → CMP + Diisoheptadecanoylphosphatidylglycerophosphate  (cytosol)

111. isoheptadecanoyl-Phosphatidylglycerophosphate phosphohydrolase, EC 3.1.3.27
   H2O + Diisoheptadecanoylphosphatidylglycerophosphate → Phosphate + H+ + Diisoheptadecanoylphosphatidylglycerol  (cytosol)

112. anteisoheptadecanoyl-phosphatidate cytidylyltransferase, EC 2.7.7.41
   CTP + 1,2-dianteisoheptadecanoyl-sn-glycerol 3-phosphate ⇌ PPi + CDP-1,2-dianteisoheptadecanoylglycerol  (cytosol)

113. anteisoheptadecanoyl-CDPdiacylglycerol-serine O-phosphatidyltransferase, EC 2.7.8.8
   L-Serine + CDP-1,2-dianteisoheptadecanoylglycerol → CMP + H+ + Dianteisoheptadecanoylphosphatidylserine  (cytosol)

114. anteisoheptadecanoyl-CDPdiacylglycerol:sn-glycerol-3-phosphate 3-phosphatidyltransferase, EC 2.7.8.5
   Glycerol-3-phosphate + CDP-1,2-dianteisoheptadecanoylglycerol → CMP + Dianteisoheptadecanoylphosphatidylglycerophosphate  (cytosol)

115. anteisoheptadecanoyl-Phosphatidylglycerophosphate phosphohydrolase, EC 3.1.3.27
   H2O + Dianteisoheptadecanoylphosphatidylglycerophosphate → Phosphate + H+ + Dianteisoheptadecanoylphosphatidylglycerol  (cytosol)

116. isotetradecanoyl-phosphatidate cytidylyltransferase, EC 2.7.7.41
   CTP + 1,2-diisotetradecanoyl-sn-glycerol 3-phosphate ⇌ PPi + CDP-1,2-diisotetradecanoylglycerol  (cytosol)

117. isotetradecanoyl-CDPdiacylglycerol-serine O-phosphatidyltransferase, EC 2.7.8.8
   L-Serine + CDP-1,2-diisotetradecanoylglycerol → CMP + H+ + Diisotetradecanoylphosphatidylserine  (cytosol)

118. isotetradecanoyl-CDPdiacylglycerol:sn-glycerol-3-phosphate 3-phosphatidyltransferase, EC 2.7.8.5
   Glycerol-3-phosphate + CDP-1,2-diisotetradecanoylglycerol → CMP + Diisotetradecanoylphosphatidylglycerophosphate  (cytosol)

119. isotetradecanoyl-Phosphatidylglycerophosphate phosphohydrolase, EC 3.1.3.27
   H2O + Diisotetradecanoylphosphatidylglycerophosphate → Phosphate + H+ + Diisotetradecanoylphosphatidylglycerol  (cytosol)

120. isopentadecanoyl-phosphatidate cytidylyltransferase, EC 2.7.7.41
   CTP + 1,2-diisopentadecanoyl-sn-glycerol 3-phosphate ⇌ PPi + CDP-1,2-diisopentadecanoylglycerol  (cytosol)

121. isopentadecanoyl-CDPdiacylglycerol-serine O-phosphatidyltransferase, EC 2.7.8.8
   L-Serine + CDP-1,2-diisopentadecanoylglycerol → CMP + H+ + Diisopentadecanoylphosphatidylserine  (cytosol)

122. isopentadecanoyl-CDPdiacylglycerol:sn-glycerol-3-phosphate 3-phosphatidyltransferase, EC 2.7.8.5
   Glycerol-3-phosphate + CDP-1,2-diisopentadecanoylglycerol → CMP + Diisopentadecanoylphosphatidylglycerophosphate  (cytosol)

123. isopentadecanoyl-Phosphatidylglycerophosphate phosphohydrolase, EC 3.1.3.27
   H2O + Diisopentadecanoylphosphatidylglycerophosphate → Phosphate + H+ + Diisopentadecanoylphosphatidylglycerol  (cytosol)

124. anteisopentadecanoyl-phosphatidate cytidylyltransferase, EC 2.7.7.41
   CTP + 1,2-dianteisopentadecanoyl-sn-glycerol 3-phosphate ⇌ PPi + CDP-1,2-dianteisopentadecanoylglycerol  (cytosol)

125. anteisopentadecanoyl-CDPdiacylglycerol-serine O-phosphatidyltransferase, EC 2.7.8.8
   L-Serine + CDP-1,2-dianteisopentadecanoylglycerol → CMP + H+ + Dianteisopentadecanoylphosphatidylserine  (cytosol)

126. anteisopentadecanoyl-CDPdiacylglycerol:sn-glycerol-3-phosphate 3-phosphatidyltransferase, EC 2.7.8.5
   Glycerol-3-phosphate + CDP-1,2-dianteisopentadecanoylglycerol → CMP + Dianteisopentadecanoylphosphatidylglycerophosphate  (cytosol)

127. anteisopentadecanoyl-Phosphatidylglycerophosphate phosphohydrolase, EC 3.1.3.27
   H2O + Dianteisopentadecanoylphosphatidylglycerophosphate → Phosphate + H+ + Dianteisopentadecanoylphosphatidylglycerol  (cytosol)

128. isohexadecanoyl-phosphatidate cytidylyltransferase, EC 2.7.7.41
   CTP + 1,2-diisohexadecanoyl-sn-glycerol 3-phosphate ⇌ PPi + CDP-1,2-diisohexadecanoylglycerol  (cytosol)

129. isohexadecanoyl-CDPdiacylglycerol-serine O-phosphatidyltransferase, EC 2.7.8.8
   L-Serine + CDP-1,2-diisohexadecanoylglycerol → CMP + H+ + Diisohexadecanoylphosphatidylserine  (cytosol)

130. isohexadecanoyl-CDPdiacylglycerol:sn-glycerol-3-phosphate 3-phosphatidyltransferase, EC 2.7.8.5
   Glycerol-3-phosphate + CDP-1,2-diisohexadecanoylglycerol → CMP + Diisohexadecanoylphosphatidylglycerophosphate  (cytosol)

131. isohexadecanoyl-Phosphatidylglycerophosphate phosphohydrolase, EC 3.1.3.27
   H2O + Diisohexadecanoylphosphatidylglycerophosphate → Phosphate + H+ + Diisohexadecanoylphosphatidylglycerol  (cytosol)

132. (S)-2-Aceto-2-hydroxybutanoate pyruvate-lyase (carboxylating), EC 2.2.1.6
   2-Oxobutyrate + 2-Hydroxyethyl-ThPP → TPP + 2-Aceto-2-hydroxybutanoate  (cytosol)

133. D-xylulose-5-phosphate:thiamin diphosphate, EC 2.2.1.1, 2.2.1.3
   TPP + D-Xylulose5-phosphate ⇌ Glyceraldehyde3-phosphate + 2-(1,2-Dihydroxyethyl)-TPP  (cytosol)

134. D-Sedoheptulose-7-phosphate:thiamin diphosphate, EC 2.2.1.1
   TPP + Sedoheptulose7-phosphate ⇌ ribose-5-phosphate + 2-(1,2-Dihydroxyethyl)-TPP  (cytosol)

135. thiamin diphosphatase, extracellular, EC 3.1.3.2
   2 H2O + TPP → 2 Phosphate + 2 H+ + Thiamin  (cytosol)

136. proline oxidase, EC 1.5.1.2
   L-Proline + Ubiquinone-8 → H+ + 1-Pyrroline-5-carboxylate + Ubiquinol-8  (cytosol)

137. D-Mannose-6-phosphate ketol-isomerase, EC 5.3.1.8
   D-mannose-6-phosphate ⇌ D-fructose-6-phosphate  (cytosol)

138. Pyrophosphate:D-fructose-6-phosphate 1-phosphotransferase, EC 2.7.1.90
   PPi + D-fructose-6-phosphate → Phosphate + H+ + D-fructose-1,6-bisphosphate  (cytosol)

139. D-Glucose-6-phosphate ketol-isomerase, EC 5.3.1.9
   D-glucose-6-phosphate ⇌ D-fructose-6-phosphate  (cytosol)

140. trans-1,2-dihydrobenzene-1,2-diol:NADP+ oxidoreductase, EC 1.3.1.20
   NADP + trans-1,2-Dihydrobenzene-1,2-diol → NADPH + H+ + Catechol  (cytosol)

141. 6-Phospho-beta-D-glucosyl-(1,4)-D-gluxose glucohydrolase, EC 3.2.1.86
   H2O + cellobiose 6-phoshate → D-Glucose + D-glucose-6-phosphate  (cytosol)

142. xylose isomerase, EC 5.3.1.5
   D-Glucose ⇌ D-Fructose  (cytosol)

143. ATP:D-fructose 6-phosphotransferase, EC 2.7.1.1, 2.7.1.4
   ATP + D-Fructose → ADP + D-fructose-6-phosphate  (cytosol)

144. Amylomaltase (maltohexaose), EC 2.4.1.25
   Maltose + Maltohexaose ⇌ D-Glucose + Maltoheptaose  (cytosol)

145. Glucokinase, EC 2.7.1.2
   ATP + D-Glucose → ADP + beta-D-Glucose 6-phosphate  (cytosol)

146. beta-glucosidase (methyl-alpha-D-glucoside), EC 3.2.1.21
   H2O + alpha-Methyl-D-glucoside ⇌ D-Glucose + Methanol  (cytosol)

147. beta-glucosidase, EC 3.2.1.21
   H2O + beta-Methylglucoside ⇌ D-Glucose + Methanol  (cytosol)

148. Protein-L-glutamate-O4-methyl-ester acylhydrolase, EC 3.1.1.61
   H2O + Protein glutamate methyl ester ⇌ H+ + Methanol + Protein glutamate  (cytosol)

149. S-Adenosyl-L-methionine:protein-L-glutamate O-methyltransferase, EC 2.1.1.80
   S-Adenosyl-L-methionine + Protein glutamate → S-Adenosyl-homocysteine + Protein glutamate methyl ester  (cytosol)

150. Glycerophosphodiester glycerophosphohydrolase, EC 3.1.4.46
   H2O + Glycerophosphodiester → Alcohol + Glycerol-3-phosphate  (cytosol)

151. thiol-containing-reductant:hydroperoxide oxidoreductase, EC 1.11.1.15
   H2O + Alcohol + R-S-S-R → 2 RSH + ROOH  (cytosol)

152. thiol-containing-reductant:hydroperoxide oxidoreductase, EC 1.11.1.15
   2 RSH + ROOH ⇌ H2O + ROH + R-S-S-R  (cytosol)

153. Glycerone phosphate phosphohydrolase (alkaline optimum), EC 3.1.3.1
   H2O + Glycerone-phosphate → Phosphate + H+ + Glycerone  (cytosol)

154. Dethiobiotin:sulfur sulfurtransferase, EC 2.8.1.6
   2 S + Dethiobiotin → BIOT + H2S  (cytosol)

155. Biotin:apo-[acetyl-CoA:carbondioxide ligase (ADP-forming)] ligase, EC 6.3.4.15
   ATP + H+ + BIOT + Apo-[acetyl-CoA carboxylase] → PPi + AMP + Holo-[acetyl-CoA carboxylase]  (cytosol)

156. protein N6-(octanoyl)lysine:sulfur sulfurtransferase, EC 2.8.1.8
   2 S-Adenosyl-L-methionine + 2 H2S + Protein N6-(octanoyl)lysine → 2 L-Methionine + 2 5'-Deoxyadenosine + Protein N6-(lipoyl)lysine  (cytosol)

157. Formate acetyltransferase-glycine, EC 1.97.1.4
   S-Adenosyl-L-methionine + Dihydroflavodoxin + [Formate C-acetyltransferase]-glycine ⇌ L-Methionine + 5'-Deoxyadenosine + Flavodoxin semiquinone + [Formate C-acetyltransferase]-glycin-2-yl radical  (cytosol)

158. L-methionine:thioredoxin-disulfide S-oxidoreductase [L-methionine, EC 1.8.4.14
   H2O + L-Methionine + trdox ⇌ trdrd + L-Methionine (R)-S-oxide  (cytosol)

159. APSPTi, EC 1.8.4.10
   APS + trdrd → AMP + Sulfite + trdox  (cytosol)

160. cysteine synthase (Thiosulfate), EC 4.2.99.8, 2.5.1.47, 2.5.1.49
   H2S2O3 + O-Acetyl-L-serine + trdrd → Acetate + Sulfite + L-Cysteine + trdox  (cytosol)

161. 2'-Deoxyribonucleoside diphosphate:oxidized-thioredoxin, EC 1.17.4.1
   trdrd + Ribonucleoside diphosphate → H2O + 2'-Deoxyribonucleoside diphosphate + trdox  (cytosol)

162. 2'-Deoxyribonucleoside triphosphate:oxydized-thioredoxin, EC 1.17.4.2
   Ribonucleoside triphosphate + trdrd → H2O + 2'-Deoxyribonucleoside triphosphate + trdox  (cytosol)

163. 2-Methylpropanoyl-CoA CoA-carbonylmutase, EC 5.4.99.13
   Isobutyryl-CoA ⇌ Butyryl-CoA  (cytosol)

164. sn-Glycero-3-phospho-1-inositol glycerophosphohydrolase, EC 3.1.4.44, 3.1.4.46
   H2O + sn-glycero-3-Phospho-1-inositol → Glycerol-3-phosphate + L-Inositol  (cytosol)

165. Phenol sulfate sulfohydrolase, EC 3.1.6.1
   H2O + Arylsulfate → Sulfate + H+ + Phenol  (cytosol)

166. S-(5-deoxy-D-ribos-5-yl)-L-homocysteine homocysteine-lyase, EC 4.4.1.21
   H2O + S-Ribosylhomocysteine → D-Ribose + Homocysteine  (cytosol)

167. N-D-ribosylpurine ribohydrolase, EC 3.2.2.1
   H2O + Nebularine ⇌ D-Ribose + Purine  (cytosol)

168. Purine nucleoside:orthophosphate ribosyltransferase, EC 2.4.2.1
   Phosphate + H+ + Nebularine ⇌ Purine + Ribose 1-phosphate  (cytosol)

169. citrate hydro-lyase, EC 4.2.1.3
   Citrate ⇌ Isocitrate  (cytosol)

170. Cellobiose 2-epimerase, EC 5.1.3.11
   CELB ⇌ D-Glucosyl-D-mannose  (cytosol)

171. Lactose 6-phosphate galactohydrolase, EC 3.2.1.23
   H2O + Lactose-6-phosphate → Phosphate + H+ + LACT  (cytosol)

172. Lactose galactohydrolase, EC 3.2.1.108, 3.2.1.23
   H2O + LACT → D-Glucose + Galactose  (cytosol)

173. D-Galactose:oxygen 6-oxidoreductase, EC 1.1.3.9
   O2 + Galactose → H2O2 + D-galacto-Hexodialdose  (cytosol)

174. aldose-1-epimerase, EC 5.1.3.3
   beta D-Galactose ⇌ Galactose  (cytosol)

175. butanoate:NAD+ delta2-oxidoreductase, EC 1.3.1.31
   NADH + H+ + 2-Butenoate → NAD + Butyrate  (cytosol)

176. N-Acyl-O-acetylneuraminate O-acetylesterase, EC 3.1.1.53
   H2O + N-Acetyl-O-acetylneuraminate → Acetate + H+ + Neu5Ac  (cytosol)

177. N-Sulfo-D-glucosamine sulfohydrolase, EC 3.10.1.1
   H2O + N-Sulfo-D-glucosamine → Sulfate + GLUM  (cytosol)

178. Pyrimidine-5'-nucleotide phosphoribo(deoxyribo)hydrolase, EC 3.2.2.10
   H2O + Pyrimidine 5'-nucleotide → 3 H+ + ribose-5-phosphate + Pyrimidine  (cytosol)

179. Shikimate:NADP+ 5-oxidoreductase, EC 1.1.1.25
   NADPH + H+ + 5-Dehydroshikimate → NADP + Shikimate  (cytosol)

180. L-Arabinono-1,5-lactone lactonohydrolase, EC 3.1.1.17
   H2O + L-Arabinono-1,5-lactone → H+ + L-Arabinonate  (cytosol)

181. D-O-Phosphoserine phosphohydrolase, EC 3.1.3.3
   H2O + D-O-Phosphoserine → Phosphate + H+ + D-Serine  (cytosol)

182. 2-Propyn-1-al:NAD+ oxidoreductase, EC 1.2.1.3
   H2O + NAD + 2-Propyn-1-al → NADH + 2 H+ + Propynoate  (cytosol)

183. dTDPglucose 4-epimerase, EC 5.1.3.2
   dTDPglucose ⇌ dTDP-galactose  (cytosol)

184. 2-Acetolactate methylmutase, EC 5.4.99.3, 1.1.1.86
   2-Oxo-3-hydroxyisovalerate → ALCTT  (cytosol)

185. 3'-Ribonucleotide phosphohydrolase, EC 3.1.3.6
   H2O + 3'-Ribonucleotide → Phosphate + H+ + Ribonucleoside  (cytosol)

186. 1-Palmitoylglycerol-3-phosphate:NADP+ oxidoreductase, EC 1.1.1.101
   NADPH + H+ + Palmitoylglycerone phosphate → NADP + 1-Palmitoylglycerol 3-phosphate  (cytosol)

187. Nucleoside-2',3'-cyclic-phosphate 3'-nucleotidohydrolase, EC 3.1.4.16
   H2O + 2',3'-Cyclic nucleotide → Nucleoside 3'-phosphate  (cytosol)

188. Hydrogen selenide:NADP+ oxidoreductase, EC 1.8.1.2
   4 NADPH + 2 H+ + Selenite → 3 H2O + 4 NADP + Selenide  (cytosol)

189. Galactosylglycerol galactohydrolase, EC 3.2.1.23
   H2O + Galactosylglycerol → Glycerol + Galactose  (cytosol)

190. (S,S)-Butane-2,3-diol:NAD+ oxidoreductase, EC 1.1.1.76
   NAD + (S,S)-2,3-Butanediol ⇌ NADH + H+ + (S)-Acetoin  (cytosol)

191. Digalactosylceramide galactohydrolase, EC 3.2.1.22
   H2O + Digalactosylceramide → Galactose + Cerebroside  (cytosol)

192. N-Acetylmuramoyl-Ala amidohydrolase, EC 3.5.1.28
   H2O + N-Acetylmuramoyl-Ala ⇌ L-Alanine + N-Acetyl-D-muramoate  (cytosol)

193. g-glutamyltransferase, EC 2.3.2.2
   L-Alanine + GSH ⇌ Cys-Gly + 5-L-Glutamyl-L-alanine  (cytosol)

194. N-Acetylmuramoyl-Ala amidohydrolase, EC 3.5.1.28
   H2O + N-Acetylmuramoyl-Ala ⇌ L-Alanine + N-Acetylmuramate  (cytosol)

195. O-Succinylbenzoyl-CoA 1,4-dihydroxy-2-naphthoate-lyase, EC 4.1.3.36
   Succinylbenzoyl-CoA → CoA + 1-4-Dihydroxy-2-naphthoate  (cytosol)

196. Trihexosylceramide N-acetylhexosaminohydrolase, EC 3.2.1.52
   H2O + Globoside → N-Acetyl-D-chondrosamine + Trihexosylceramide  (cytosol)

197. 3-Phospho-D-erythronate hydro-lyase, EC 4.2.1.11
   3-Phospho-D-erythronate ⇌ H2O + Phosphoenol-4-deoxy-3-tetrulosonate  (cytosol)

198. (S)-4-Amino-5-oxopentanoate:NADP+ 5-oxidoreductase, EC 1.2.1.41
   NADP + Phosphate + L-Glutamate1-semialdehyde ⇌ NADPH + L-Glutamyl 1-phosphate  (cytosol)

199. ATP:L-methione S-adenosyltransferase, EC 2.5.1.6
   H2O + ATP + Selenomethionine ⇌ Phosphate + PPi + Se-Adenosylselenomethionine  (cytosol)

200. dTDP-6-deoxy-L-mannose:NADP+ 4-oxidoreductase, EC 1.1.1.133
   NADPH + H+ + GDP-4-oxo-L-rhamnose → NADP + GDP-L-rhamnose  (cytosol)

201. rxn03282, EC 1.1.1.1
   NAD + 5beta-Cholestane-3alpha,7alpha,26-triol ⇌ NADH + H+ + 3alpha,7alpha-Dihydroxy-5beta-cholestan-26-al  (cytosol)

202. 3alpha,7alpha-Dihydroxy-5beta-cholestan-26-al:NAD+ oxidoreductase, EC 1.2.1.3
   H2O + NAD + 3alpha,7alpha-Dihydroxy-5beta-cholestan-26-al → NADH + 2 H+ + 3alpha,7alpha-Dihydroxy-5beta-cholestanate  (cytosol)

203. Bilirubin beta-diglucuronide glucuronosohydrolase, EC 3.2.1.31
   2 H2O + 4 H+ + Bilirubin-bisglucuronoside → 2 Glucuronate + D-Urobilinogen  (cytosol)

204. Bilirubin beta-diglucuronide glucuronosohydrolase, EC 1.-.-.-, 3.2.1.31
   2 H2O + 6 H+ + Bilirubin-bisglucuronoside + Donor ⇌ 2 Glucuronate + D-Urobilinogen + Oxidized donor  (cytosol)

205. Undecaprenyl-diphospho-N-acetylmuramoyl-(N-acetylglucosamine)-, EC 6.3.1.2
   ATP + NH3 + Undecaprenyl-diphospho-N-acetylmuramoyl--N-acetylglucosamine-L-ala-D-glu-meso-2-6-diaminopimeloyl-D-ala-D-ala → ADP + Phosphate + H+ + Undecaprenyl-diphospho-N-acetylmuramoyl-(N-acetylglucosamine)-L-alanyl-D-glutaminyl-meso-2,6-diaminopimeloyl-D-alanyl-D-alanine  (cytosol)

206. Gal-beta1->3GalNAc-beta1->4Gal-beta1->4Glc-beta1->1'Cer, EC 3.2.1.23
   H2O + GA1 → Galactose + GA2  (cytosol)

207. beta-D-Galactosyl-1,4-beta-D-glucosylceramide, EC 3.2.1.52
   H2O + GA2 → N-Acetyl-D-chondrosamine + LacCer  (cytosol)

208. Acylneuraminyl hydrolase, EC 3.2.1.18
   H2O + GQ1 → Neu5Ac + GT1b  (cytosol)

209. rxn03467, EC 3.2.1.18
   H2O + GT1b → Neu5Ac + GD1b  (cytosol)

210. Mercaptoethanol:cyanide sulfurtransferase, EC 2.8.1.2
   HCN + Thioglycol ⇌ H+ + Ethanol + Thiocyanate  (cytosol)

211. rxn03548, EC 1.1.1.1
   trans-3-Chloro-2-propene-1-ol → 2 H+ + 3-Chloroallyl aldehyde  (cytosol)

212. ADPglucose:sn-glycerol-3-phosphate 2-beta-D-glucosyltransferase, EC 1.2.1.3
   H2O + 3-Chloroallyl aldehyde → 3 H+ + cis-3-Chloroacrylic acid  (cytosol)

213. rxn03549, EC 1.1.1.1
   cis-3-Chloro-2-propene-1-ol → 2 H+ + 3-Chloroallyl aldehyde  (cytosol)

214. trans-hexaprenyltranstransferase, EC 2.5.1.30
   Isopentenyldiphosphate + all-trans-Hexaprenyl diphosphate → PPi + all-trans-Heptaprenyl diphosphate  (cytosol)

215. rxn12008, EC 2.5.1.-
   Isopentenyldiphosphate + all-trans-Heptaprenyl diphosphate → PPi + Farnesylfarnesylgeraniol  (cytosol)

216. (E)-octaprenyl-diphosphate:isopentenyl-diphosphate, EC 2.5.1.11
   Isopentenyldiphosphate + Farnesylfarnesylgeraniol → PPi + Solanesyl diphosphate  (cytosol)

217. (E)-nonaprenyl-diphosphate:isopentenyl-diphosphatenonaprenyltranstransferase, EC 2.5.1.-
   Isopentenyldiphosphate + Solanesyl diphosphate → PPi + all trans Decaprenyl diphosphate  (cytosol)

218. di-trans,poly-cis-decaprenyl-diphosphate:isopentenyl-diphosphate, EC 2.5.1.31
   Isopentenyldiphosphate + all trans Decaprenyl diphosphate → PPi + Bactoprenyl diphosphate  (cytosol)

219. murein polymerizing transglycosylase 2 (three linked units)
   Undecaprenyl-diphospho-N-acetylmuramoyl--N-acetylglucosamine-L-ala-D-glu-meso-2-6-diaminopimeloyl-D-ala-D-ala + two linked disacharide pentapeptide murein units (uncrosslinked, middle of chain) ⇌ Bactoprenyl diphosphate + three linked disacharide pentapeptide murein units (uncrosslinked, middle of chain)  (cytosol)

220. murein crosslinking transpeptidase 1A:(A2pm->D-ala) (periplasm)
   three linked disacharide pentapeptide murein units (uncrosslinked, middle of chain) ⇌ 2 D-Alanine + three disacharide linked murein units (pentapeptide crosslinked tetrapeptide (A2pm->D-ala) tetrapeptide corsslinked tetrapeptide (A2pm->D-ala)) (middle of chain)  (cytosol)

221. murein D,D-carboxypeptidase (murein5px4p) (periplasm), EC 3.4.16.4
   H2O + two disacharide linked murein units, pentapeptide crosslinked tetrapeptide (A2pm->D-ala) (middle of chain) ⇌ D-Alanine + two disacharide linked murein units, tetrapeptide corsslinked tetrapeptide (A2pm->D-ala) (middle of chain)  (cytosol)